One subsystem of AGORA2 Pseudomonas putida S12, a genome-scale metabolic model of Pseudomonas putida S12, version 2.01: 5 reactions and 15 genes.
Reactions are grouped by the subsystem they have in other AGORA2 strains.

- 4-Aminobutanal + H2O + NAD+ -> 4-Aminobutanoate + 2 H+ + NADH in the cytoplasm. Aminobutyraldehyde Dehydrogenase (EC 1.2.1.-, 1.2.1.19, 1.2.1.3), encoded by RPPX_RS05635 or RPPX_RS24505 or RPPX_RS25065 or RPPX_RS10905 or RPPX_RS06480 or RPPX_RS12280 or RPPX_RS20165 or RPPX_RS21040 or RPPX_RS10100 or RPPX_RS27665 or RPPX_RS15130. Rhea 19108; KEGG R02549; MetaNetX MNXR95191.
- 4-Aminobutanal + H2O + NADP+ <-> 4-Aminobutanoate + 2 H+ + NADPH in the cytoplasm. 4-Aminobutyraldehyde:nad[c]+ oxidoreductase (EC 1.2.1.3), encoded by RPPX_RS12280 or RPPX_RS06480 or RPPX_RS10905 or RPPX_RS25065 or RPPX_RS05635 or RPPX_RS24505 or RPPX_RS27665 or RPPX_RS10100 or RPPX_RS21040 or RPPX_RS20165. MetaNetX MNXR14923.
- L-aspartate + H+ -> beta-alanine + CO2 in the cytoplasm. Aspartate 1-Decarboxylase (EC 4.1.1.11, 4.1.1.15), no gene assigned. Rhea 19500; KEGG R00489; MetaNetX MNXR96077.
- beta-alanine + Pyruvate <-> L-alanine + 3-oxopropanoate in the cytoplasm. B-alanine-pyruvate aminotransferase (EC 2.6.1.18), encoded by RPPX_RS06225 or RPPX_RS10575 or RPPX_RS18240 or RPPX_RS20160. MetaNetX MNXR738.
- beta-Aminopropion aldehyde + H2O + NAD+ -> beta-alanine + 2 H+ + NADH in the cytoplasm. Beta-Aminopropion Aldehyde:NAD+ Oxidoreductase, encoded by RPPX_RS10100 or RPPX_RS27665 or RPPX_RS20165 or RPPX_RS21040 or RPPX_RS06480 or RPPX_RS12280 or RPPX_RS25065 or RPPX_RS05635 or RPPX_RS24505 or RPPX_RS10905. MetaNetX MNXR95891.

Subsystem: Beta-alanine metabolism